# Oxidative phosphorylation - Haloarcula marismortui ATCC 43049
KEGG pathway hma00190
Organism: Haloarcula marismortui ATCC 43049 (Prokaryotes > Archaea > Methanobacteriota > Haloarcula)
Projected from a reference pathway through KEGG orthologs, so not all of it need apply to this organism.
Class: Metabolism > Energy metabolism

## Reactions
* Succinate + Quinone => Fumarate + Hydroquinone. Quinone + Succinate <=> Hydroquinone + Fumarate (R02164, EC 1.3.5.1). Catalysed by succinate dehydrogenase flavoprotein subunit: sdhA2 (rrnAC0141), sdhA1 (rrnAC1097); succinate dehydrogenase iron-sulfur subunit: sdhB (rrnAC1093); succinate dehydrogenase cytochrome b subunit: sdhC (rrnAC1091); succinate dehydrogenase membrane anchor subunit: rrnAC1092.
* Ubiquinone + NADH + H+ => Ubiquinol + NAD+. Ubiquinone + NADH + H+ + 4 H+ <=> Ubiquinol + NAD+ + 4 H+ (R11945, EC 7.1.1.2). Catalysed by NADH-quinone oxidoreductase subunit A: nolB (rrnAC1447); NADH-quinone oxidoreductase subunit B: nuoB (rrnAC1448), ndhG1 (pNG7189); NADH-quinone oxidoreductase subunit F: nuoF (pNG7319); NADH-quinone oxidoreductase subunit H: ndhG4 (rrnAC1450); NADH-quinone oxidoreductase subunit I: nolD (rrnAC1451); NADH-quinone oxidoreductase subunit J: ndhG6 (rrnAC1452), rrnAC1453; NADH-quinone oxidoreductase subunit K: nolC (rrnAC1454); NADH-quinone oxidoreductase subunit L: nuoL2 (rrnAC1455), nuoL1 (rrnAC3530); NADH-quinone oxidoreductase subunit M: ndhD (rrnAC1456); NADH-quinone oxidoreductase subunit N: ndhG3 (rrnAC1458); NADH-quinone oxidoreductase subunit C/D: ndHG5 (rrnAC1449), nuoC (rrnAC2023).

## Other genes on the map
* yjlD2 (rrnAC1301): NADH dehydrogenase [K03885; EC 1.6.5.9]
* yjlD1 (rrnAC0450): NADH dehydrogenase [K03885; EC 1.6.5.9]
* yjlD4 (rrnAC1485): NADH dehydrogenase [K03885; EC 1.6.5.9]
* ctaB (rrnAC0044): heme synthase [K02257; EC 2.5.1.141]
* rrnAC2312: unknown [K02277; EC 7.1.1.9]
* coxC (rrnAC0882): cytochrome c oxidase subunit III [K02276; EC 7.1.1.9]
* cyoC (rrnAC1399): cytochrome c oxidase polypeptide III [K02276; EC 7.1.1.9]
* coxA1 (rrnAC1278): cytochrome c oxidase polypeptide I [K02274; EC 7.1.1.9]
* coxA4 (rrnAC0880): cytochrome C oxidase subunit I [K02274; EC 7.1.1.9]
* coxA3 (rrnAC1154): cytochrome c oxidase polypeptide I [K02274; EC 7.1.1.9]
* coxA2 (rrnAC2311): cytochrome c oxidase subunit I [K15408; EC 7.1.1.9]
* coxB4 (rrnAC2310): cytochrome C oxidase subunit II membrane domain [K02275; EC 7.1.1.9]
* coxB1 (rrnAC0043): cytochrome c oxidase subunit II [K02275; EC 7.1.1.9]
* coxB2 (rrnAC1153): cytochrome c oxidase subunit II [K02275; EC 7.1.1.9]
* coxB3 (rrnAC0879): cytochrome c oxidase subunit II [K02275; EC 7.1.1.9]
* ccp (rrnAC1751): cytochrome aa3 controlling protein [K02259; EC 1.17.99.9]
* ntpA (rrnAC3159): V-type sodium ATP synthase subunit A [K02117; EC 7.1.2.2, 7.2.2.1]
* ntpB (rrnAC3160): V-type sodium ATP synthase subunit B [K02118]
* ntpC (rrnAC3157): V-type ATP synthase subunit C [K02119]
* atpD (rrnAC3162): V-type ATP synthase subunit D [K02120]
* atpE (rrnAC3156): V-type ATP synthase subunit E [K02121]
* atpF (rrnAC3158): V-type ATP synthase subunit F [K02122]
* atpG (rrnAC3152): vacuolar (H+)-ATPase G subunit [K02107]
* atpI (rrnAC3154): V-type ATP synthase subunit I [K02123]
* atpC1 (rrnAC3155): H+ ATP synthase sununit C [K02124]
* atpC2 (rrnAC1435): ATP synthase subunit C [K02124]
* ipp (rrnAC3323): inorganic pyrophosphatase [K01507; EC 3.6.1.1]
* ppk (pNG7302): polyphosphate kinase [K00937; EC 2.7.4.1]

## Modules complete in this genome
* Succinate dehydrogenase, prokaryotes (M00149)
* Cytochrome c oxidase, prokaryotes (M00155)
* V/A-type ATPase, prokaryotes (M00159)
